Lactobacillus acidophilus 30SC (Tjmoutinho/Lactobacillus): Glutathione metabolism
Organism: Lactobacillus acidophilus 30SC
3 reactions and 4 genes.
The model file names no subsystems; reactions are grouped by the subsystem or pathway that their identifiers have in BiGG, VMH, KEGG or MetaCyc, so a group may be only a fragment of its pathway.

reaction | equation | compartment | EC | gene rule | PMID
rxn00650_c: L-cysteinylglycine dipeptidase | H2O + Cys-Gly ⇌ Glycine + L-Cysteine | cytosol | 3.4.11.1, 3.4.11.2, 3.4.11.23 | 891391_._3_._peg_._617 or 891391_._3_._peg_._1466 | -
rxn00350_c: glutathione gamma-glutamylaminopeptidase | L-Glutamate + Cys-Gly → H2O + GSH | cytosol | 2.3.2.2, 3.4.19.13 | - | -
rxn06060_c: Thiosulfate:thiol sulfurtransferase | 2 GSH + H2S2O3 ⇌ H+ + Sulfite + Oxidized glutathione + H2S | cytosol | 2.8.1.3 | 891391_._3_._peg_._810 or 891391_._3_._peg_._811 | -